28449.59 (emmamglass/PATHGENN): Phenylalanine metabolism
Organism: Neisseria subflava
6 reactions and 10 genes.
The model file names no subsystems; reactions are grouped by the subsystem or pathway that their identifiers have in BiGG, VMH, KEGG or MetaCyc, so a group may be only a fragment of its pathway.
Gene identifiers with a prefix, such as nsf:FAH66_00670, appear to be sequence matches in KEGG and can belong to other species.

1. Phenylalanine Transaminase, EC 2.6.1.1, 2.6.1.5, 2.6.1.57
   L-Glutamate + Phenylpyruvate <=> 2-Oxoglutarate + L-Phenylalanine  (cytosol)
   Genes: nsf:FAH66_00670 or nsf:FAH66_06555 or nma:NMA0719 or pmut:DPM13_18890

2. 2-phenylacetamide amidohydrolase, EC 3.5.1.4
   2-Phenylacetamide + H2O + H+ <=> PACT + NH3  (cytosol)
   Genes: lagg:B0E33_10030 or vei:Veis_0353

3. Phenylacetate-Coa Ligase, EC 6.2.1.30
   ATP + CoA + PACT => Phenylacetyl-CoA + PPi + AMP + 2 H+  (cytosol)
   Genes: dwd:DSCW_47150

4. 2,3-Dehydroadipyl-Coa Hydratase, EC 4.2.1.17
   (3S)-3-Hydroxyadipyl-CoA <=> 5-Carboxy-2-pentenoyl-CoA + H2O  (cytosol)
   Genes: dex:HWD60_13890

5. Acetaldehyde Dehydrogenase (Acetylating), EC 1.2.1.10
   NAD + CoA + Acetaldehyde <=> NADH + Acetyl-CoA + H+  (cytosol)
   Genes: nfv:FAH67_08100

6. Caffeoyl-CoA O-methyltransferase, EC 2.1.1.104
   Caffeoyl-CoA + S-Adenosyl-L-methionine <=> Feruloyl-CoA + S-Adenosyl-homocysteine + H+  (cytosol)
   Genes: npu:Npun_R3683